Sulfur metabolism in Staphylococcus aureus subsp. aureus USA300_FPR3757
Subsystem of Path2Models BMID000000140897, a genome-scale metabolic model of Staphylococcus aureus subsp. aureus USA300_FPR3757. It holds 6 reactions and 7 genes.
The model assigns no subsystems; reactions are grouped by the KEGG pathway of their KEGG reaction, so a group may be only a fragment of its pathway. Arrows are two-way because the pipeline did not curate directions.

- acetate + L-cysteine zwitterion ⇌ O-acetyl-L-serine zwitterion + hydrogen sulfide in the intracellular. O3-acetyl-L-serine:hydrogen-sulfide 2-amino-2-carboxyethyltransferase (EC 2.5.1.47, 2.5.1.49, 2.5.1.65, 4.2.99.8), encoded by SAUSA300_0118 or SAUSA300_0433 or SAUSA300_0491.
- CoA + O-acetyl-L-serine zwitterion ⇌ acetyl-CoA(4-) + L-serine in the intracellular. acetyl-CoA:L-serine O-acetyltransferase (EC 2.3.1.30), encoded by SAUSA300_0514.
- O-succinyl-L-homoserinate(1-) + hydrogen sulfide ⇌ homocysteine zwitterion + succinate(2-) in the intracellular. O4-succinyl-L-homoserine:hydrogen sulfide S-(3-amino-3-carboxypropyl)transferase (EC 2.5.1.-, 2.5.1.48, 4.2.99.9), encoded by SAUSA300_0360 or SAUSA300_0434.
- 3 H2O + 3 NADP(+) + hydrogen sulfide ⇌ 3 H(+) + 3 NADPH + HSO(3)(-) in the intracellular. hydrogen-sulfide:NADP+ oxidoreductase (EC 1.8.1.2, 1.8.2.2), encoded by SAUSA300_2554.
- 8 H(+) + 3 reduced ferredoxin + HSO(3)(-) ⇌ 3 oxidized ferredoxin + 3 H2O + hydrogen sulfide in the intracellular. Hydrogen-sulfide:ferredoxin oxidoreductase (EC 1.8.7.1), encoded by SAUSA300_2554.
- 3 H2O + hydrogen sulfide + an oxidized electron acceptor ⇌ 6 H(+) + AH2 + HSO(3)(-) in the intracellular. hydrogen-sulfide:acceptor oxidoreductase (EC 1.8.99.1), encoded by SAUSA300_2554.